Toluene degradation - Alteromonas mediterranea DE1
KEGG pathway amaa00623
Organism: Alteromonas mediterranea DE1 (Prokaryotes > Bacteria > other Gammaproteobacteria > Alteromonas)
The steps and any description are KEGG's general ones. This genome's genes are matched to them by orthology.
Class: Metabolism > Xenobiotics biodegradation and metabolism

[Reactions]
* 4-Cresol => 4-Hydroxybenzaldehyde. 4-Cresol + 4 Oxidized azurin + H2O <=> 4-Hydroxybenzaldehyde + 4 Reduced azurin + 4 H+ (R02675, EC 1.17.9.1). Catalysed by 4-cresol dehydrogenase (hydroxylating) flavoprotein subunit: amad1_13995.
* 2,4-Dimethylphenol => 4-Hydroxy-3-methylbenzaldehyde. 2,4-Dimethylphenol + 4 Oxidized azurin + H2O <=> 4-Hydroxy-3-methylbenzaldehyde + 4 Reduced azurin + 4 H+ (R11194, EC 1.17.9.1). Catalysed by 4-cresol dehydrogenase (hydroxylating) flavoprotein subunit: amad1_13995.
